NT5038 (franciscozorrilla/melanie_screen_GEMs): Nucleotides and nucleic acids
Organism: an organism or community that the file does not name
10 reactions and 3 genes.
The model file names no subsystems; reactions are grouped by the subsystem or pathway that their identifiers have in BiGG, VMH, KEGG or MetaCyc, so a group may be only a fragment of its pathway.

1. 3  nucleotidase  3  AMP, EC 3.1.3.6
   H2O + 3'-AMP → Adenosine + Phosphate  (cytosol)
   Genes: NZ_LR793266_1_107

2. 3  nucleotidase  3  UMP, EC 3.1.3.6
   H2O + 3'-UMP → Phosphate + Uridine  (cytosol)
   Genes: NZ_LR793266_1_107

3. 3  nucleotidase  3  cMP, EC 3.1.3.6
   H2O + 3'-cmp → Cytidine + Phosphate  (cytosol)
   Genes: NZ_LR793266_1_107

4. 3  nucleotidase  guanosine 3  phosphate, EC 3.1.3.6
   H2O + 3'-GMP → Guanosine + Phosphate  (cytosol)
   Genes: NZ_LR793266_1_107

5. NAD kinase  GTP, EC 2.7.1.23
   GTP + NAD+ → GDP + H+ + NADP+  (cytosol)
   Genes: NZ_LR793266_1_1334

6. NAD kinase  dATP, EC 2.7.1.23
   DATP + NAD+ → DADP + H+ + NADP+  (cytosol)
   Genes: NZ_LR793266_1_1334

7. NAD kinase  dGTP, EC 2.7.1.23
   DGTP + NAD+ → DGDP + H+ + NADP+  (cytosol)
   Genes: NZ_LR793266_1_1334

8. NAD kinase  dCTP, EC 2.7.1.23
   DCTP + NAD+ → DCDP + H+ + NADP+  (cytosol)
   Genes: NZ_LR793266_1_1334

9. NAD kinase  dTTP, EC 2.7.1.23
   DTTP + NAD+ → DTDP + H+ + NADP+  (cytosol)
   Genes: NZ_LR793266_1_1334

10. Phosphoribosylaminoimidazole synthetase, EC 6.3.3.1
   ATP + 2-(Formamido)-N1-(5-phospho-D-ribosyl)acetamidine → ADP + 5-amino-1-(5-phospho-D-ribosyl)imidazole + H+ + Phosphate  (cytosol)
   Genes: NZ_LR793266_1_25

Genes: NZ_LR793266_1_107, NZ_LR793266_1_1334, NZ_LR793266_1_25